ECOR31_model (tsuruubi/ECORMA): Glycine and Serine Metabolism
Organism: an organism or community that the file does not name
16 reactions and 24 genes.
The model file names no subsystems; reactions are grouped by the subsystem or pathway that their identifiers have in BiGG, VMH, KEGG or MetaCyc, so a group may be only a fragment of its pathway.

reaction | equation | compartment | EC | gene rule | PMID
4HTHRA: 4-hydroxy-L-threonine aldolase | 4-Hydroxy-L-threonine <-> Glycolaldehyde + Glycine | cytosol | - | ECOR31_cds_0304 | -
GHMT2r: Glycine hydroxymethyltransferase, reversible | L-Serine + 5,6,7,8-Tetrahydrofolate <-> Glycine + H2O + 5,10-Methylenetetrahydrofolate | cytosol | 2.1.2.1 | ECOR31_cds_2956 | -
GLYAT: Glycine C-acetyltransferase | Acetyl-CoA + Glycine <-> L-2-Amino-3-oxobutanoate + CoA | cytosol | 2.3.1.29, 2.3.1.37 | ECOR31_cds_2199 or ECOR31_cds_3790 | -
AHGDx: (S)-alpha-hydroxyglutarate dehydrogenase | (S)-2-Hydroxyglutarate + NAD+ <-> 2-Oxoglutarate + H+ + NADH | cytosol | 1.1.1.272, 1.1.1.399 | ECOR31_cds_1135 or ECOR31_cds_4440 | -
DSERDHr: D-serine dehydrogenase | NADP+ + D-Serine <-> 2-Aminomalonate semialdehyde + H+ + NADPH | cytosol | - | ECOR31_cds_4980 | -
LSERDHr: L-serine dehydrogenase | NADP+ + L-Serine <-> 2-Aminomalonate semialdehyde + H+ + NADPH | cytosol | 1.1.1.276 | ECOR31_cds_0771 or ECOR31_cds_4980 | -
GLYCK2: Glycerate kinase | ATP + (R)-Glycerate -> D-Glycerate 2-phosphate + ADP + H+ | cytosol | 2.7.1.165, 2.7.1.31 | ECOR31_cds_1371 | -
PGCD: Phosphoglycerate dehydrogenase | 3-Phospho-D-glycerate + NAD+ -> 3-Phosphohydroxypyruvate + H+ + NADH | cytosol | 1.1.1.95 | ECOR31_cds_4440 | -
PSERT: Phosphoserine transaminase | 3-Phosphohydroxypyruvate + L-Glutamate -> 2-Oxoglutarate + O-Phospho-L-serine | cytosol | 2.6.1.52 | ECOR31_cds_0269 | -
PSP_L: Phosphoserine phosphatase (L-serine) | H2O + O-Phospho-L-serine -> Phosphate + L-Serine | cytosol | 3.1.3.3 | ECOR31_cds_3169 | -
SERD_L: L-serine deaminase | L-Serine -> Ammonium + Pyruvate | cytosol | 4.3.1.15, 4.3.1.17, 4.3.1.19 | ECOR31_cds_0624 or ECOR31_cds_1174 or ECOR31_cds_1376 or ECOR31_cds_1381 or ECOR31_cds_3223 | -
PSP_Lpp: Phospho-L-serine phosphatase (periplasmic) | H2O + O-Phospho-L-serine -> Phosphate + L-Serine | periplasm | 3.1.3.3 | ECOR31_cds_0898 or ECOR31_cds_3471 | -
SARCOX: Sarcosine oxidase | H2O + O2 + Sarcosine -> Formaldehyde + Glycine + Hydrogen peroxide | cytosol | 1.5.3.1 | ECOR31_cds_0090 | -
SERD_D: D-serine deaminase | D-Serine -> Ammonium + Pyruvate | cytosol | 4.3.1.18 | ECOR31_cds_4486 | -
SHGO: S-2-hydroxyglutarate oxidase | (S)-2-Hydroxyglutarate + O2 -> 2-Oxoglutarate + Hydrogen peroxide | cytosol | - | ECOR31_cds_1040 | -
THRD: L-threonine dehydrogenase | NAD+ + L-Threonine -> L-2-Amino-3-oxobutanoate + H+ + NADH | cytosol | 1.1.1.103 | ECOR31_cds_0584 or ECOR31_cds_3075 or ECOR31_cds_3789 | -